One subsystem of AGORA2 Staphylococcus aureus M0177, a genome-scale metabolic model of Staphylococcus aureus M0177, version 2.01: 11 reactions and 3 genes.

1. Cobinamide adenyltransferase, EC 2.5.1.17
   ATP + Cobinamide + H+ <=> Adenosyl cobinamide + triphosphate(5-)  (cytosol)

2. Adenosyl cobinamide kinase, EC 2.7.1.156
   Adenosyl cobinamide + ATP => Adenosyl cobinamide phosphate + ADP + H+  (cytosol)

3. Adenosyl cobinamide phosphate guanyltransferase, EC 2.7.1.156
   Adenosyl cobinamide phosphate + GTP + H+ => Adenosine-GDP-cobinamide + Diphosphate  (cytosol)

4. Adenosylcobalamin 5-phosphate synthase, EC 3.1.3.73
   Adenosine-GDP-cobinamide + N1-(alpha-D-ribosyl)-5,6-dimethylbenzimidazole => Adenosylcobalamin + GMP + H+  (cytosol)

5. cob(I)alamin adenosyltransferase, EC 2.5.1.17
   ATP + Cob(I)alamin + H+ <=> Adenosylcobalamin + triphosphate(5-)  (cytosol)

6. Oxygen Independent coproporphyrinogen-III oxidase, EC 1.3.99.22
   2 S-Adenosyl-L-methionine + Coproporphyrinogen III => 2 CO2 + 2 5-Deoxyadenosine + 2 L-methionine + Protoporphyrinogen IX  (cytosol)

7. alpha-ribazole 5-phosphate phosphatase, EC 3.1.3.-
   N1-(5-Phospho-alpha-D-ribosyl)-5,6-dimethylbenzimidazole + H2O => phosphate + N1-(alpha-D-ribosyl)-5,6-dimethylbenzimidazole  (cytosol)

8. S adenosyl L methionine uroporphyrinogen III C methyltransferase
   S-Adenosyl-L-methionine + Uroporphyrinogen III <=> S-Adenosyl-L-homocysteine + H+ + Precorrin 1  (cytosol)
   Genes: UG9_RS13630

9. S adenosyl L methionine precorrin 1 C methyltransferase
   S-Adenosyl-L-methionine + Precorrin 1 <=> S-Adenosyl-L-homocysteine + dihydrosirohydrochlorin  (cytosol)
   Genes: UG9_RS13630

10. sirohydrochlorin dehydrogenase (NAD), EC 1.3.1.76, 2.1.1.107
   dihydrosirohydrochlorin + NAD+ => H+ + NADH + sirohydrochlorin  (cytosol)
   Genes: 1158513.3.1900_2.peg or 1158513.3.2115_1.peg

11. sirohydrochlorin ferrochelatase, EC 2.1.1.107, 1.3.1.76, 4.99.1.4
   Fe2+ + sirohydrochlorin => 3 H+ + Siroheme  (cytosol)

Subsystem: Vitamin B12 metabolism